De Novo Triacylglycerol Biosynthesis TG(18:3(9Z,12Z,15Z)/18:4(6Z,9Z,12Z,15Z)/22:5(7Z,10Z,13Z,16Z,19Z)) (SMP0091128, PW092148)

Organism: Rattus norvegicus
Category: Metabolic
Propagated by homology from PW026617

Steps:
1. NADH + Dihydroxyacetone phosphate + Hydrogen Ion => NAD + Glycerol 3-phosphate; catalyst: Glycerol-3-phosphate dehydrogenase [NAD(+)], cytoplasmic (Gpd1l)
2. alpha-Linolenoyl-CoA + Glycerol 3-phosphate => Coenzyme A + LPA(18:3(9Z,12Z,15Z)/0:0); catalyst: Glycerol-3-phosphate acyltransferase 2, mitochondrial (Gpat2)
3. Transport: LPA(18:3(9Z,12Z,15Z)/0:0) [Mitochondrial Outer Membrane] => LPA(18:3(9Z,12Z,15Z)/0:0) [Endoplasmic Reticulum Membrane]
4. LPA(18:3(9Z,12Z,15Z)/0:0) + Stearidonoyl-CoA => Coenzyme A + PA(18:3(9Z,12Z,15Z)/18:4(6Z,9Z,12Z,15Z)); catalyst: 1-acylglycerol-3-phosphate O-acyltransferase 1
5. Water + PA(18:3(9Z,12Z,15Z)/18:4(6Z,9Z,12Z,15Z)) => DG(18:3(9Z,12Z,15Z)/18:4(6Z,9Z,12Z,15Z)/0:0) + Phosphate; catalyst: Lipin 2
6. Clupanodonoyl-CoA + DG(18:3(9Z,12Z,15Z)/18:4(6Z,9Z,12Z,15Z)/0:0) => Coenzyme A + TG(18:3(9Z,12Z,15Z)/18:4(6Z,9Z,12Z,15Z)/22:5(7Z,10Z,13Z,16Z,19Z)); catalyst: Diacylglycerol O-acyltransferase (Dgat1)

Linked pathways:
Glycolysis via Dihydroxyacetone phosphate

Proteins:
Glycerol-3-phosphate dehydrogenase [NAD(+)] (Gpd1l, D3ZAP9); Glycerol-3-phosphate acyltransferase 2, mitochondrial (Gpat2, D3ZI76); 1-acylglycerol-3-phosphate O-acyltransferase 1; Lipin 2; Diacylglycerol O-acyltransferase 1 (Dgat1, Q9ERM3)

Metabolites:
Clupanodonoyl-CoA; Coenzyme A; DG(18:3(9Z,12Z,15Z)/18:4(6Z,9Z,12Z,15Z)/0:0); Dihydroxyacetone phosphate; Glycerol 3-phosphate; Hydrogen Ion; LPA(18:3(9Z,12Z,15Z)/0:0); NAD; NADH; PA(18:3(9Z,12Z,15Z)/18:4(6Z,9Z,12Z,15Z)); Phosphate; Stearidonoyl-CoA; TG(18:3(9Z,12Z,15Z)/18:4(6Z,9Z,12Z,15Z)/22:5(7Z,10Z,13Z,16Z,19Z)); Water; alpha-Linolenoyl-CoA

Summary:
A triglyceride (TG, triacylglycerol, TAG, or triacylglyceride) is an ester derived from glycerol and three fatty acids. Triglycerides are the main constituents of body fat in humans and other animals, as well as vegetable fat. They are also present in the blood to enable the bidirectional transference of adipose fat and blood glucose from the liver, and are a major component of human skin oils (Wikipedia). De novo biosynthesis of triglycerides is also known as the phosphatidic acid pathway, and it is mainly associated with the liver and adipose tissue. All membrane-localized enzymes are coloured dark green in the image. First, dihydroxyacetone phosphate (or glycerone phosphate) from glycolysis is used by the cytosolic enzyme glycerol-3-phosphate dehydrogenase [NAD(+)] to synthesize sn-glycerol 3-phosphate. Second, the mitochondrial outer membrane enzyme glycerol-3-phosphate acyltransferase esterifies an acyl-group to the sn-1 position of sn-glycerol 3-phosphate to form 1-acyl-sn-glycerol 3-phosphate (lysophosphatidic acid or LPA). The next three steps are localized to the endoplasmic reticulum membrane. The enzyme 1-acyl-sn-glycerol-3-phosphate acyltransferase converts LPA into phosphatidic acid (1,2-diacyl-sn-glycerol 3-phosphate) by esterifying an acyl-group to the sn-2 position of the glycerol backbone. Next, magnesium-dependent phosphatidate phosphatase catalyzes the conversion of phosphatidic acid into diacylglycerol. Last, the enzyme diacylglycerol O-acyltransferase synthesizes triacylglycerol from diacylglycerol and a fatty acyl-CoA.